One subsystem of Path2Models BMID000000142815, a genome-scale metabolic model of Helicobacter pylori Rif1: 18 reactions and 15 genes.
The model assigns no subsystems; reactions are grouped by the KEGG pathway of their KEGG reaction, so a group may be only a fragment of its pathway. Arrows are two-way because the pipeline did not curate directions.

1. oxalosuccinate carboxy-lyase (2-oxoglutarate-forming), EC 1.1.1.41, 1.1.1.42, 4.1.1.-
   H(+) + oxalatosuccinate(3-) <=> CO(2) + 2-oxoglutarate  (intracellular)
   Genes: C695_00125

2. 2-oxoglutarate:ferredoxin oxidoreductase (decarboxylating), EC 1.2.7.3
   2 H(+) + CO(2) + 2 reduced ferredoxin + succinyl-CoA(5-) <=> CoA + 2 oxidized ferredoxin + 2-oxoglutarate  (intracellular)
   Genes: C695_03040 or C695_03045 or C695_03050 or C695_03055

3. Isocitrate:NAD+ oxidoreductase (decarboxylating), EC 1.1.1.286, 1.1.1.41
   NAD(+) + isocitrate(3-) <=> NADH(2-) + CO(2) + 2-oxoglutarate  (intracellular)
   Genes: C695_00125

4. R00621, EC 1.2.4.2
   2 H(+) + 2-oxoglutarate + Thiamine diphosphate <=> CO(2) + 3-Carboxy-1-hydroxypropyl-ThPP  (intracellular)
   Genes: C695_03040 or C695_03045 or C695_03050 or C695_03055

5. R03316, EC 1.2.4.2
   [Dihydrolipoyllysine-residue succinyltransferase] S-succinyldihydrolipoyllysine + Thiamine diphosphate <=> 3-Carboxy-1-hydroxypropyl-ThPP + Enzyme N6-(lipoyl)lysine  (intracellular)
   Genes: C695_03040 or C695_03045 or C695_03050 or C695_03055

6. enzyme N6-(dihydrolipoyl)lysine:NAD+ oxidoreductase, EC 1.8.1.4
   H(+) + NADH(2-) + Enzyme N6-(lipoyl)lysine <=> dihydrolipoylprotein + NAD(+)  (intracellular)
   Genes: C695_03040 or C695_03045 or C695_03050 or C695_03055 or C695_05720 or C695_05725 or C695_05730 or C695_05735

7. succinyl-CoA:enzyme N6-(dihydrolipoyl)lysine S-succinyltransferase, EC 2.3.1.61
   dihydrolipoylprotein + succinyl-CoA(5-) <=> CoA + [Dihydrolipoyllysine-residue succinyltransferase] S-succinyldihydrolipoyllysine  (intracellular)
   Genes: C695_03040 or C695_03045 or C695_03050 or C695_03055

8. acetyl-CoA:enzyme N6-(dihydrolipoyl)lysine S-acetyltransferase, EC 2.3.1.12
   dihydrolipoylprotein + acetyl-CoA(4-) <=> CoA + [Dihydrolipoyllysine-residue acetyltransferase] S-acetyldihydrolipoyllysine  (intracellular)
   Genes: C695_05720 or C695_05725 or C695_05730 or C695_05735

9. R03270, EC 1.2.4.1
   H(+) + [Dihydrolipoyllysine-residue acetyltransferase] S-acetyldihydrolipoyllysine + Thiamine diphosphate <=> 2-Hydroxyethyl-ThPP + Enzyme N6-(lipoyl)lysine  (intracellular)
   Genes: C695_05720 or C695_05725 or C695_05730 or C695_05735

10. pyruvate:thiamin diphosphate acetaldehydetransferase (decarboxylating), EC 1.2.4.1, 2.2.1.6, 4.1.1.1
   H(+) + H(+) + pyruvate + Thiamine diphosphate <=> CO(2) + 2-Hydroxyethyl-ThPP  (intracellular)
   Genes: C695_05720 or C695_05725 or C695_05730 or C695_05735

11. pyruvate:ferredoxin 2-oxidoreductase (CoA-acetylating), EC 1.2.7.-, 1.2.7.1
   H(+) + CO(2) + reduced ferredoxin + acetyl-CoA(4-) <=> CoA + oxidized ferredoxin + pyruvate  (intracellular)
   Genes: C695_05720 or C695_05725 or C695_05730 or C695_05735

12. Isocitrate:NADP+ oxidoreductase, EC 1.1.1.42
   H(+) + oxalatosuccinate(3-) + NADPH <=> NADP(+) + isocitrate(3-)  (intracellular)
   Genes: C695_00125

13. isocitrate hydro-lyase (cis-aconitate-forming), EC 4.2.1.3
   H2O + cis-aconitate(3-) <=> isocitrate(3-)  (intracellular)
   Genes: C695_04005

14. citrate hydro-lyase (cis-aconitate-forming), EC 4.2.1.3, 4.2.1.4
   H2O + cis-aconitate(3-) <=> citrate  (intracellular)
   Genes: C695_04005

15. acetyl-CoA:oxaloacetate C-acetyltransferase (thioester-hydrolysing), EC 2.3.3.1, 2.3.3.3, 4.1.3.7
   H2O + acetyl-CoA(4-) + oxaloacetate <=> H(+) + CoA + citrate  (intracellular)
   Genes: C695_00120

16. acetyl-CoA:oxaloacetate C-acetyltransferase [(pro-S)-carboxymethyl-forming, ADP-phosphorylating], EC 2.3.3.8, 4.1.3.6
   CoA + citrate + ATP <=> acetyl-CoA(4-) + oxaloacetate + ADP + phosphate  (intracellular)
   Genes: C695_00120

17. Succinate:ubiquinone oxidoreductase, EC 1.3.5.1
   succinate(2-) + Ubiquinone <=> Ubiquinol + fumarate(2-)  (intracellular)
   Genes: C695_00950 or C695_00955 or C695_00960

18. (S)-malate hydro-lyase (fumarate-forming), EC 4.2.1.2
   H2O + fumarate(2-) <=> (S)-malate  (intracellular)
   Genes: C695_06850

Subsystem: Citrate cycle (TCA cycle)